Path2Models BMID000000142173: Butanoate metabolism
Organism: Riemerella anatipestifer RA-CH-2
12 reactions and 16 genes.
The model assigns no subsystems; reactions are grouped by the KEGG pathway of their KEGG reaction, so a group may be only a fragment of its pathway. Arrows are two-way because the pipeline did not curate directions.

1. succinyl-CoA:acetoacetate CoA-transferase (MNXR3946_i), EC 2.8.3.5
   acetoacetate + succinyl-CoA(5-) <-> acetoacetyl-CoA(4-) + succinate(2-)  (intracellular)
   Genes: G148_1298 or G148_1299

2. (S)-3-Hydroxybutanoyl-CoA:NAD+ oxidoreductase (MNXR2899_i), EC 1.1.1.157, 1.1.1.211, 1.1.1.35
   H(+) + NADH(2-) + acetoacetyl-CoA(4-) <-> (S)-3-hydroxybutanoyl-CoA(4-) + NAD(+)  (intracellular)
   Genes: G148_1568 or G148_1381

3. (S)-3-Hydroxybutanoyl-CoA:NADP+ oxidoreductase (MNXR5688_i), EC 1.1.1.157, 1.1.1.35
   H(+) + acetoacetyl-CoA(4-) + NADPH <-> (S)-3-hydroxybutanoyl-CoA(4-) + NADP(+)  (intracellular)
   Genes: G148_1381 or G148_1568

4. (S)-3-Hydroxybutanoyl-CoA hydro-lyase (MNXR1863_i), EC 4.2.1.-, 4.2.1.116, 4.2.1.17, 4.2.1.55
   H2O + crotonoyl-CoA(4-) <-> (S)-3-hydroxybutanoyl-CoA(4-)  (intracellular)
   Genes: G148_0130

5. Succinate-semialdehyde:NADP+ oxidoreductase (MNXR4910_i), EC 1.2.1.16, 1.2.1.79
   2 H(+) + succinate(2-) + NADPH <-> 4-oxobutanoate + H2O + NADP(+)  (intracellular)
   Genes: G148_0640

6. Succinate-semialdehyde:NAD+ oxidoreductase (MNXR4909_i), EC 1.2.1.16, 1.2.1.24
   2 H(+) + NADH(2-) + succinate(2-) <-> 4-oxobutanoate + H2O + NAD(+)  (intracellular)
   Genes: G148_0640

7. Acetyl-CoA:acetyl-CoA C-acetyltransferase (MNXR341_i), EC 2.3.1.16, 2.3.1.9
   CoA + acetoacetyl-CoA(4-) <-> 2 acetyl-CoA(4-)  (intracellular)
   Genes: G148_0925

8. (S)-3-hydroxy-3-methylglutaryl-CoA acetoacetate-lyase (acetyl-CoA-forming) (MNXR2984_i), EC 4.1.3.4
   acetoacetate + acetyl-CoA(4-) <-> (3S)-3-hydroxy-3-methylglutaryl-CoA(5-)  (intracellular)
   Genes: G148_0225

9. Acetyl-CoA:formate C-acetyltransferase (MNXR4175_i), EC 1.97.1.4, 2.3.1.54
   CoA + pyruvate <-> acetyl-CoA(4-) + formate  (intracellular)
   Genes: G148_0953 or G148_1029 or G148_1144 or G148_1844 or G148_1845

10. pyruvate:ferredoxin 2-oxidoreductase (CoA-acetylating) (MNXR56605_i), EC 1.2.7.-, 1.2.7.1
   H(+) + CO(2) + reduced ferredoxin + acetyl-CoA(4-) <-> CoA + oxidized ferredoxin + pyruvate  (intracellular)
   Genes: G148_0953 or G148_1029 or G148_1144 or G148_1844 or G148_1845

11. Succinate:ubiquinone oxidoreductase (MNXR35686_i), EC 1.3.5.1
   succinate(2-) + Ubiquinone <-> Ubiquinol + fumarate(2-)  (intracellular)
   Genes: G148_0838 or G148_0839 or G148_0840

12. (3R)-3-Hydroxybutanoyl-CoA hydro-lyase (MNXR154_i), EC 1.1.1.36, 4.2.1.55
   H2O + crotonoyl-CoA(4-) <-> (R)-3-hydroxybutanoyl-CoA(4-)  (intracellular)
   Genes: G148_0130

Genes: G148_1568, G148_1381, G148_0925, G148_0225, G148_1298, G148_1299, G148_0640, G148_0130, G148_0953, G148_1029, G148_1144, G148_1844, G148_1845, G148_0838, G148_0839, G148_0840